model_Formicicum_model (pg42876/Formicicum_project): Phenylalanine, tyrosine and tryptophan biosynthesis
Organism: an organism or community that the file does not name
7 reactions and 7 genes.

reaction | equation | compartment | EC | gene rule | PMID
R00691__cytop: L-Arogenate => L-Phenylalanine + H2O + CO2 | L-Arogenate => L-Phenylalanine + CO2 + H2O | cytoplasmic | 4.2.1.51, 4.2.1.91 | A994_00030 | -
R00694__cytop: L-Phenylalanine + 2-Oxoglutarate <=> Phenylpyruvate + L-Glutamate | L-Phenylalanine + 2-Oxoglutarate <=> Phenylpyruvate + L-Glutamate | cytoplasmic | 2.6.1.57, 2.6.1.5, 2.6.1.1, 2.6.1.9 | A994_06171 or A994_10108 or A994_06186 | -
R01731__cytop: Oxaloacetate + L-Arogenate <=> L-Aspartate + Prephenate | Oxaloacetate + L-Arogenate <=> L-Aspartate + Prephenate | cytoplasmic | 2.6.1.57, 2.6.1.78 | A994_06186 | -
R01373__cytop: Prephenate => Phenylpyruvate + H2O + CO2 | Prephenate => Phenylpyruvate + CO2 + H2O | cytoplasmic | 4.2.1.51, 4.2.1.91 | A994_00030 | -
R02722__cytop: L-Serine + Indoleglycerol phosphate <=> L-Tryptophan + D-Glyceraldehyde 3-phosphate + H2O | L-Serine + Indoleglycerol phosphate <=> D-Glyceraldehyde 3-phosphate + L-Tryptophan + H2O | cytoplasmic | 4.2.1.20 | trpA [A994_04715] or A994_01790 or A994_04720 | -
R02340__cytop: Indoleglycerol phosphate <=> Indole + D-Glyceraldehyde 3-phosphate | Indoleglycerol phosphate <=> D-Glyceraldehyde 3-phosphate + Indole | cytoplasmic | 4.1.2.8, 4.2.1.20 | trpA [A994_04715] or A994_01790 or A994_04720 | -
R00674__cytop: L-Serine + Indole => L-Tryptophan + H2O | L-Serine + Indole => L-Tryptophan + H2O | cytoplasmic | 4.2.1.122, 4.2.1.20 | A994_04720 or trpA [A994_04715] or A994_01790 | -